RNA polymerase - Campylobacter jejuni subsp. jejuni 81-176
KEGG pathway cjj03020
Organism: Campylobacter jejuni subsp. jejuni 81-176 (Prokaryotes > Bacteria > Campylobacterota > Campylobacter)
Genes are placed on KEGG's reference pathway by orthology. The organism may not use every step.
Class: Genetic Information Processing > Transcription

## Genes
  rpoB (CJJ81176_0509): DNA-directed RNA polymerase, beta subunit [K03043; EC 2.7.7.6]
  rpoC (CJJ81176_0510): DNA-directed RNA polymerase, beta' subunit [K03046; EC 2.7.7.6]
  rpoA (CJJ81176_1582): DNA-directed RNA polymerase, alpha subunit [K03040; EC 2.7.7.6]
  rpoZ (CJJ81176_1289): DNA-directed RNA polymerase, omega subunit [K03060; EC 2.7.7.6]
